# 1-Acyl-sn-glycero-3-phosphoglycerol (N-C12:0) metabolism (SMP0692337)

Organism: Porphyromonas uenonis 60-3
Category: Metabolite Pathway / Metabolic
Propagated by homology from SMP0653493

## Summary
The metabolism of 1-Acyl-sn-glycero-3-phosphoethanolamine compounds represents a tightly coordinated sequence of biosynthetic and degradative processes that connect lipid metabolism with central carbon pathways such as glycolysis. The pathway typically begins with the formation of glycerol 3-phosphate, generated through the NADPH-dependent reduction of dihydroxyacetone phosphate (DHAP) by glycerol-3-phosphate dehydrogenase, linking the lipid pathway to glycolytic intermediates. This glycerol 3-phosphate then serves as a foundational scaffold for phospholipid biosynthesis. In the first acylation step, glycerol-3-phosphate acyltransferase transfers an acyl group from a corresponding acyl-CoA (such as lauroyl-, myristoyl-, or palmitoyl-CoA) to the sn-1 position, producing a lysophosphatidic acid (LysoPA) species. A second acyl chain, typically unsaturated, is added at the sn-2 position by 1-acylglycerol-3-phosphate O-acyltransferase, forming a fully acylated phosphatidic acid (PA). This PA is then activated by CDP-diglyceride synthetase using cytidine triphosphate (CTP) to yield CDP-diacylglycerol (CDP-DG), a key intermediate in the biosynthesis of phospholipids. Through the action of phosphatidylserine synthase, L-serine is incorporated to form phosphatidylserine (PS), which is subsequently decarboxylated by phosphatidylserine decarboxylase to produce phosphatidylethanolamine (PE). This PE can then undergo N-acylation of its ethanolamine headgroup, catalyzed by phospholipase A1, which transfers an additional acyl group (often saturated) from an acyl-CoA to form 1-Acyl-sn-glycero-3-phosphoethanolamine (N-acyl-PE). At this point, the N-acyl-PE molecule may function as a membrane-associated signaling or structural lipid. However, it can also be routed back into central metabolism. Glycerophosphoryl diester phosphodiesterase hydrolyzes the compound to yield 1-acyl-sn-glycerol 3-phosphate, ethanolamine, and a proton. The liberated ethanolamine is further catabolized by ethanolamine ammonia-lyase, which converts it into acetaldehyde and ammonia. Acetaldehyde is then oxidized by acetaldehyde dehydrogenase in the presence of NAD⁺ and Coenzyme A to form acetyl-CoA, a core metabolic intermediate that feeds directly into the TCA cycle or glycolysis via the acetyl-CoA.